Pyrimidine metabolism in Mycoplasmoides genitalium G37
Subsystem of KBase model GCF_000027325.1, a genome-scale metabolic model of Mycoplasmoides genitalium G37. It holds 29 reactions and 16 genes.
The model file names no subsystems; reactions are grouped by the subsystem or pathway that their identifiers have in BiGG, VMH, KEGG or MetaCyc, so a group may be only a fragment of its pathway.

- ATP + CMP + H+ <-> ADP + CDP in the cytosol. ATP:CMP phosphotransferase (EC 2.7.4.14, 2.7.4.25), encoded by MG_RS02010. KEGG R00512.
- CDP + trdrd -> H2O + dCDP + trdox in the cytosol. 2'-Deoxycytidine diphosphate:oxidized-thioredoxin 2'-oxidoreductase (EC 1.17.4.1), encoded by MG_RS01355 and MG_RS01360 and MG_RS01350. KEGG R02024.
- ATP + H+ + dCMP <-> ADP + dCDP in the cytosol. ATP:dCMP phosphotransferase (EC 2.7.4.14, 2.7.4.25), encoded by MG_RS02010. KEGG R01665.
- NADPH + H+ + trdox <-> NADP + trdrd in the cytosol. NADPH:oxidized-thioredoxin oxidoreductase (EC 1.6.4.5, 1.8.1.9), encoded by MG_RS00560. KEGG R02016.
- UDP + trdrd -> H2O + dUDP + trdox in the cytosol. 2'-Deoxyuridine 5'-diphosphate:oxidized-thioredoxin 2'-oxidoreductase (EC 1.17.4.1), encoded by MG_RS01350 and MG_RS01360 and MG_RS01355. KEGG R02018.
- ITP + Cytidine <-> CMP + H+ + IDP in the cytosol. ITP:cytidine 5'-phosphotransferase (EC 2.7.1.48), encoded by MG_RS02010. KEGG R00962.
- ITP + Uridine <-> H+ + IDP + UMP in the cytosol. ITP:uridine 5'-phosphotransferase (EC 2.7.1.48), encoded by MG_RS02330. KEGG R00970.
- GTP + Uridine <-> GDP + H+ + UMP in the cytosol. GTP:uridine 5'-phosphotransferase (EC 2.7.1.48), encoded by MG_RS02330. KEGG R00968.
- ATP + Uridine <-> ADP + H+ + UMP in the cytosol. ATP:uridine 5'-phosphotransferase (EC 2.7.1.48), encoded by MG_RS02330. KEGG R00964.
- GTP + Cytidine <-> GDP + CMP + H+ in the cytosol. GTP:cytidine 5'-phosphotransferase (EC 2.7.1.-, 2.7.1.48), encoded by MG_RS02330. KEGG R00517.
- ATP + Cytidine <-> ADP + CMP + H+ in the cytosol. ATP:cytidine 5'-phosphotransferase (EC 2.7.1.-, 2.7.1.213, 2.7.1.48), encoded by MG_RS02330. KEGG R00513.
- UTP + Cytidine <-> UDP + CMP + H+ in the cytosol. UTP:cytidine 5'-phosphotransferase (EC 2.7.1.48), encoded by MG_RS02330. KEGG R00516.
- ATP + Thymidine <-> ADP + H+ + dTMP in the cytosol. ATP:thymidine 5'-phosphotransferase (EC 2.7.1.21), encoded by MG_RS00170. KEGG R01567.
- ATP + H+ + dTMP <-> ADP + dTDP in the cytosol. ATP:dTMP phosphotransferase (EC 2.7.4.12, 2.7.4.13, 2.7.4.9), encoded by MG_RS00030. KEGG R02094.
- H2O + H+ + Deoxycytidine -> NH3 + Deoxyuridine in the cytosol. Deoxycytidine aminohydrolase (EC 3.5.4.14, 3.5.4.5), encoded by MG_RS00265. KEGG R02485.
- ATP + Deoxyuridine <-> ADP + H+ + dUMP in the cytosol. ATP:deoxyuridine 5'-phosphotransferase (EC 2.7.1.21), encoded by MG_RS00170. KEGG R02099.
- 5-10-Methylenetetrahydrofolate + dUMP -> dTMP + Dihydrofolate in the cytosol. 5,10-Methylenetetrahydrofolate:dUMP C-methyltransferase (EC 2.1.1.45), encoded by MG_RS01340. KEGG R02101.
- PPi + NH3 + H+ + dUMP -> 2 H2O + dCTP in the cytosol. dCTP aminohydrolase (dUMP-forming) (EC 3.5.4.30), no gene assigned. KEGG R07307.
- Phosphate + Deoxyuridine <-> Uracil + deoxyribose-1-phosphate in the cytosol. deoxyuridine:orthophosphate 2-deoxy-D-ribosyltransferase (EC 2.4.2.1, 2.4.2.23, 2.4.2.3), encoded by MG_RS00250 or MG_RS00260. KEGG R02484.
- Uracil + ribose-5-phosphate -> H2O + Pseudouridine 5'-phosphate in the cytosol. uracil hydro-lyase (adding D-ribose 5-phosphate;pseudouridine-5'-phosphate-forming) (EC 3.2.-.-, 4.2.1.70), encoded by MG_RS01015 or (MG_RS02265 and MG_RS01180). KEGG R01055.
- Uracil + PRPP -> PPi + H+ + UMP in the cytosol. UMP:diphosphate phospho-alpha-D-ribosyltransferase (EC 2.4.2.9), encoded by MG_RS00150. KEGG R00966.
- Phosphate + Uridine <-> Uracil + Ribose 1-phosphate in the cytosol. Uridine:phosphate alpha-D-ribosyltransferase (EC 2.4.2.2, 2.4.2.3), encoded by MG_RS00260. KEGG R01876.
- Phosphate + Cytidine <-> Cytosine + Ribose 1-phosphate in the cytosol. Cytidine:orthophosphate alpha-D-ribosyltransferase (EC 2.4.2.2), encoded by MG_RS00260. KEGG R02296.
- H2O + H+ + Cytidine <-> NH3 + Uridine in the cytosol. Cytidine aminohydrolase (EC 3.5.4.5), encoded by MG_RS00265. KEGG R01878.
- H+ + N-Carbamoyl-L-aspartate -> H2O + S-Dihydroorotate in the cytosol. (S)-Dihydroorotate amidohydrolase (EC 3.5.2.3), no gene assigned. KEGG R01993.
- O2 + S-Dihydroorotate -> H2O2 + Orotate in the cytosol. (S)-dihydroorotate:fumarate oxidoreductase (EC 1.3.3.1, 1.3.98.1), no gene assigned. KEGG R01867.
- PRPP + Orotate -> PPi + H+ + Orotidylic acid in the cytosol. Orotidine-5'-phosphate:diphosphate phospho-alpha-D-ribosyl-transferase (EC 2.4.2.10), no gene assigned. KEGG R01870.
- H+ + Orotidylic acid -> CO2 + UMP in the cytosol. orotidine-5'-phosphate carboxy-lyase (UMP-forming) (EC 4.1.1.23), no gene assigned. KEGG R00965.
- PPi + CMP + 2 H+ -> H2O + CTP in the cytosol. CTP diphosphohydrolase (diphosphate-forming) (EC 3.6.1.-, 3.6.1.65, 3.6.1.8), no gene assigned. KEGG R00515.